A KEGG organism pathway
Organism: Novosphingobium aromaticivorans (Prokaryotes > Bacteria > Alphaproteobacteria > Novosphingobium) (part 4 of 8)
Projected from a reference pathway through KEGG orthologs, so not all of it need apply to this organism.

Reaction sequence 64 (genes listed for only part of it)
Step 2: 4-Methyl-2-oxopentanoate + Enzyme N6-(lipoyl)lysine => [Dihydrolipoyllysine-residue (2-methylpropanoyl)transferase] S-(3-methylbutanoyl)dihydrolipoyllysine. 4-Methyl-2-oxopentanoate + Thiamin diphosphate <=> 3-Methyl-1-hydroxybutyl-ThPP + CO2 (R07601, EC 1.2.4.4). Catalysed by 2-oxoisovalerate dehydrogenase E1 component subunit alpha: Saro_1976; 2-oxoisovalerate dehydrogenase E1 component subunit beta: Saro_1975; 2-oxoisovalerate dehydrogenase E1 component: Saro_1045. Then: 3-Methyl-1-hydroxybutyl-ThPP + Enzyme N6-(lipoyl)lysine <=> [Dihydrolipoyllysine-residue (2-methylpropanoyl)transferase] S-(3-methylbutanoyl)dihydrolipoyllysine + Thiamin diphosphate (R07602, EC 1.2.4.4). Catalysed by 2-oxoisovalerate dehydrogenase E1 component subunit alpha: Saro_1976; 2-oxoisovalerate dehydrogenase E1 component subunit beta: Saro_1975; 2-oxoisovalerate dehydrogenase E1 component: Saro_1045.
Step 3: [Dihydrolipoyllysine-residue (2-methylpropanoyl)transferase] S-(3-methylbutanoyl)dihydrolipoyllysine <=> 3-Methylbutanoyl-CoA + Enzyme N6-(dihydrolipoyl)lysine. 3-Methylbutanoyl-CoA + Enzyme N6-(dihydrolipoyl)lysine <=> CoA + [Dihydrolipoyllysine-residue (2-methylpropanoyl)transferase] S-(3-methylbutanoyl)dihydrolipoyllysine (R04097, EC 2.3.1.168). Catalysed by 2-oxoisovalerate dehydrogenase E2 component (dihydrolipoyl transacylase): Saro_1974.
Step 4: Enzyme N6-(dihydrolipoyl)lysine <=> Enzyme N6-(lipoyl)lysine. Reaction R07618 (Saro_1178, Saro_1945), as in step 6 of reaction sequence 3.
Step 5: From the product of step 3: 3-Methylbutanoyl-CoA <=> 3-Methylcrotonyl-CoA. 3-Methylbutanoyl-CoA + FAD <=> 3-Methylcrotonyl-CoA + FADH2 (R04095, EC 1.3.8.4, 1.3.8.7). Catalysed by acyl-CoA dehydrogenase: Saro_0282, Saro_0996, Saro_1221, Saro_1705, Saro_2511, Saro_3625; isovaleryl-CoA dehydrogenase: Saro_1645.
Step 6: 3-Methylcrotonyl-CoA <=> 3-Methylglutaconyl-CoA. ATP + 3-Methylcrotonyl-CoA + HCO3- <=> ADP + Orthophosphate + 3-Methylglutaconyl-CoA (R04138, EC 6.4.1.4). Catalysed by 3-methylcrotonyl-CoA carboxylase alpha subunit: Saro_1642; 3-methylcrotonyl-CoA carboxylase beta subunit: Saro_1643.
Step 7: 3-Methylglutaconyl-CoA <=> (S)-3-Hydroxy-3-methylglutaryl-CoA. Reaction R02085. No gene is listed for this step.
Step 8: (S)-3-Hydroxy-3-methylglutaryl-CoA <=> Acetoacetate. (S)-3-Hydroxy-3-methylglutaryl-CoA <=> Acetyl-CoA + Acetoacetate (R01360, EC 4.1.3.4). Catalysed by hydroxymethylglutaryl-CoA lyase: Saro_0177.

Reaction sequence 65 (genes listed for only part of it)
Step 1: D-Glyceraldehyde 3-phosphate + Pyruvate <=> 1-Deoxy-D-xylulose 5-phosphate. Pyruvate + D-Glyceraldehyde 3-phosphate <=> 1-Deoxy-D-xylulose 5-phosphate + CO2 (R05636, EC 2.2.1.7). Catalysed by 1-deoxy-D-xylulose-5-phosphate synthase: Saro_0161.
Step 2: 1-Deoxy-D-xylulose 5-phosphate <=> 2-C-Methyl-D-erythritol 4-phosphate. 2-C-Methyl-D-erythritol 4-phosphate + NADP+ <=> 1-Deoxy-D-xylulose 5-phosphate + NADPH + H+ (R05688, EC 1.1.1.267). Catalysed by 1-deoxy-D-xylulose-5-phosphate reductoisomerase: Saro_1375.
Step 3: 2-C-Methyl-D-erythritol 4-phosphate <=> 4-(Cytidine 5'-diphospho)-2-C-methyl-D-erythritol. 2-C-Methyl-D-erythritol 4-phosphate + CTP <=> 4-(Cytidine 5'-diphospho)-2-C-methyl-D-erythritol + Diphosphate (R05633, EC 2.7.7.60). Catalysed by 2-C-methyl-D-erythritol 4-phosphate cytidylyltransferase / 2-C-methyl-D-erythritol 2,4-cyclodiphosphate synthase: Saro_1925.
Step 4: 4-(Cytidine 5'-diphospho)-2-C-methyl-D-erythritol <=> 2-Phospho-4-(cytidine 5'-diphospho)-2-C-methyl-D-erythritol. 4-(Cytidine 5'-diphospho)-2-C-methyl-D-erythritol + ATP <=> 2-Phospho-4-(cytidine 5'-diphospho)-2-C-methyl-D-erythritol + ADP (R05634, EC 2.7.1.148). Catalysed by 4-diphosphocytidyl-2-C-methyl-D-erythritol kinase: Saro_1782.
Step 5: 2-Phospho-4-(cytidine 5'-diphospho)-2-C-methyl-D-erythritol <=> 2-C-Methyl-D-erythritol 2,4-cyclodiphosphate. 2-Phospho-4-(cytidine 5'-diphospho)-2-C-methyl-D-erythritol <=> 2-C-Methyl-D-erythritol 2,4-cyclodiphosphate + CMP (R05637, EC 4.6.1.12). Catalysed by 2-C-methyl-D-erythritol 4-phosphate cytidylyltransferase / 2-C-methyl-D-erythritol 2,4-cyclodiphosphate synthase: Saro_1925.
Step 6: 2-C-Methyl-D-erythritol 2,4-cyclodiphosphate <=> 1-Hydroxy-2-methyl-2-butenyl 4-diphosphate. 2-C-Methyl-D-erythritol 2,4-cyclodiphosphate + 2 Reduced ferredoxin <=> 1-Hydroxy-2-methyl-2-butenyl 4-diphosphate + H2O + 2 Oxidized ferredoxin (R08689, EC 1.17.7.1). Catalysed by (E)-4-hydroxy-3-methylbut-2-enyl-diphosphate synthase: Saro_0417. Alternatively: 1-Hydroxy-2-methyl-2-butenyl 4-diphosphate + H2O + Oxidized flavodoxin <=> 2-C-Methyl-D-erythritol 2,4-cyclodiphosphate + Reduced flavodoxin (R10859, EC 1.17.7.3). Catalysed by (E)-4-hydroxy-3-methylbut-2-enyl-diphosphate synthase: Saro_0417.
Step 7: 1-Hydroxy-2-methyl-2-butenyl 4-diphosphate <=> Isopentenyl diphosphate. 1-Hydroxy-2-methyl-2-butenyl 4-diphosphate + 2 Reduced ferredoxin + 2 H+ <=> Isopentenyl diphosphate + 2 Oxidized ferredoxin + H2O (R05884, EC 1.17.7.4). Catalysed by 4-hydroxy-3-methylbut-2-en-1-yl diphosphate reductase: Saro_1087.
Step 8: Isopentenyl diphosphate <=> Dimethylallyl diphosphate. Reaction R01123. No gene is listed for this step.

Reaction sequence 66
Step 1: Benzoate <=> (1R,6S)-1,6-Dihydroxycyclohexa-2,4-diene-1-carboxylate. Benzoate + NADH + H+ + Oxygen <=> (1R,6S)-1,6-Dihydroxycyclohexa-2,4-diene-1-carboxylate + NAD+ (R05621, EC 1.14.12.10). Catalysed by benzoate/toluate 1,2-dioxygenase subunit alpha: Saro_0538, Saro_1680, Saro_3864; benzoate/toluate 1,2-dioxygenase subunit beta: Saro_0539, Saro_3863.
Step 2: (1R,6S)-1,6-Dihydroxycyclohexa-2,4-diene-1-carboxylate <=> Catechol. (1R,6S)-1,6-Dihydroxycyclohexa-2,4-diene-1-carboxylate + NAD+ <=> Catechol + NADH + CO2 + H+ (R00813, EC 1.3.1.25). Catalysed by dihydroxycyclohexadiene carboxylate dehydrogenase: Saro_0540, Saro_3837.
Step 3: New starting compound: Toluate <=> cis-1,2-Dihydroxy-4-methylcyclohexa-3,5-diene-1-carboxylate. Toluate + Oxygen + NADH + H+ <=> cis-1,2-Dihydroxy-4-methylcyclohexa-3,5-diene-1-carboxylate + NAD+ (R05290, EC 1.14.12.-). Catalysed by benzoate/toluate 1,2-dioxygenase subunit alpha: Saro_0538, Saro_1680, Saro_3864; benzoate/toluate 1,2-dioxygenase subunit beta: Saro_0539, Saro_3863.
Step 4: cis-1,2-Dihydroxy-4-methylcyclohexa-3,5-diene-1-carboxylate <=> 4-Methylcatechol. cis-1,2-Dihydroxy-4-methylcyclohexa-3,5-diene-1-carboxylate + NAD+ <=> 4-Methylcatechol + CO2 + NADH + H+ (R05292, EC 1.3.1.67). Catalysed by dihydroxycyclohexadiene carboxylate dehydrogenase: Saro_0540, Saro_3837.
Step 5: New starting compound: o-Toluate <=> 1,2-Dihydroxy-6-methylcyclohexa-3,5-dienecarboxylate. o-Toluate + Oxygen + NADH + H+ <=> 1,2-Dihydroxy-6-methylcyclohexa-3,5-dienecarboxylate + NAD+ (R05428, EC 1.14.12.-). Catalysed by benzoate/toluate 1,2-dioxygenase subunit alpha: Saro_0538, Saro_1680, Saro_3864; benzoate/toluate 1,2-dioxygenase subunit beta: Saro_0539, Saro_3863.
Step 6: 1,2-Dihydroxy-6-methylcyclohexa-3,5-dienecarboxylate <=> 2,3-Dihydroxytoluene. 1,2-Dihydroxy-6-methylcyclohexa-3,5-dienecarboxylate + NAD+ <=> 2,3-Dihydroxytoluene + NADH + CO2 + H+ (R05314, EC 1.3.1.68). Catalysed by dihydroxycyclohexadiene carboxylate dehydrogenase: Saro_0540, Saro_3837.
Step 7: New starting compound: m-Methylbenzoate <=> 1,6-Dihydroxy-5-methylcyclohexa-2,4-dienecarboxylate. m-Methylbenzoate + NADH + Oxygen + H+ <=> 1,6-Dihydroxy-5-methylcyclohexa-2,4-dienecarboxylate + NAD+ (R05665, EC 1.14.12.-). Catalysed by benzoate/toluate 1,2-dioxygenase subunit alpha: Saro_0538, Saro_1680, Saro_3864; benzoate/toluate 1,2-dioxygenase subunit beta: Saro_0539, Saro_3863.
Step 8: 1,6-Dihydroxy-5-methylcyclohexa-2,4-dienecarboxylate <=> 2,3-Dihydroxytoluene. 1,6-Dihydroxy-5-methylcyclohexa-2,4-dienecarboxylate + NAD+ <=> 2,3-Dihydroxytoluene + CO2 + NADH + H+ (R05309, EC 1.3.1.-). Catalysed by dihydroxycyclohexadiene carboxylate dehydrogenase: Saro_0540, Saro_3837.

Reaction sequence 67 (genes listed for only part of it)
Step 1: Malonyl-[acyl-carrier protein] <=> Malonyl-[acp] methyl ester. Reaction R09543. No gene is listed for this step.
Step 2: Malonyl-[acp] methyl ester <=> 3-Ketoglutaryl-[acp] methyl ester. Malonyl-[acp] methyl ester + Malonyl-[acyl-carrier protein] <=> 3-Ketoglutaryl-[acp] methyl ester + CO2 + Acyl-carrier protein (R10115, EC 2.3.1.179). Catalysed by 3-oxoacyl-[acyl-carrier-protein] synthase II: Saro_1340.
Step 3: 3-Ketoglutaryl-[acp] methyl ester <=> 3-Hydroxyglutaryl-[acp] methyl ester. 3-Ketoglutaryl-[acp] methyl ester + NADPH + H+ <=> 3-Hydroxyglutaryl-[acp] methyl ester + NADP+ (R10116, EC 1.1.1.100). Catalysed by 3-oxoacyl-[acyl-carrier protein] reductase: Saro_1428, Saro_1564, Saro_2510, Saro_3608, Saro_3638, Saro_3763, Saro_3776, Saro_3807.
Step 4: 3-Hydroxyglutaryl-[acp] methyl ester <=> Enoylglutaryl-[acp] methyl ester. 3-Hydroxyglutaryl-[acp] methyl ester <=> Enoylglutaryl-[acp] methyl ester + H2O (R10117, EC 4.2.1.59). Catalysed by 3-hydroxyacyl-[acyl-carrier-protein] dehydratase: Saro_1379.
Step 5: Enoylglutaryl-[acp] methyl ester <=> Glutaryl-[acp] methyl ester. Enoylglutaryl-[acp] methyl ester + NADPH + H+ <=> Glutaryl-[acp] methyl ester + NADP+ (R10118, EC 1.3.1.10). Catalysed by enoyl-[acyl-carrier protein] reductase I: Saro_0051.
Step 6: Glutaryl-[acp] methyl ester <=> 3-Ketopimeloyl-[acp] methyl ester. Glutaryl-[acp] methyl ester + Malonyl-[acyl-carrier protein] <=> 3-Ketopimeloyl-[acp] methyl ester + CO2 + Acyl-carrier protein (R10119, EC 2.3.1.179). Catalysed by 3-oxoacyl-[acyl-carrier-protein] synthase II: Saro_1340.
Step 7: 3-Ketopimeloyl-[acp] methyl ester <=> 3-Hydroxypimeloyl-[acp] methyl ester. 3-Ketopimeloyl-[acp] methyl ester + NADPH + H+ <=> 3-Hydroxypimeloyl-[acp] methyl ester + NADP+ (R10120, EC 1.1.1.100). Catalysed by 3-oxoacyl-[acyl-carrier protein] reductase: Saro_1428, Saro_1564, Saro_2510, Saro_3608, Saro_3638, Saro_3763, Saro_3776, Saro_3807.
Step 8: 3-Hydroxypimeloyl-[acp] methyl ester <=> Enoylpimeloyl-[acp] methyl ester. 3-Hydroxypimeloyl-[acp] methyl ester <=> Enoylpimeloyl-[acp] methyl ester + H2O (R10121, EC 4.2.1.59). Catalysed by 3-hydroxyacyl-[acyl-carrier-protein] dehydratase: Saro_1379.
Step 9: Enoylpimeloyl-[acp] methyl ester <=> Pimeloyl-[acyl-carrier protein] methyl ester. Enoylpimeloyl-[acp] methyl ester + NADPH + H+ <=> Pimeloyl-[acyl-carrier protein] methyl ester + NADP+ (R10122, EC 1.3.1.10). Catalysed by enoyl-[acyl-carrier protein] reductase I: Saro_0051.
Step 10: Pimeloyl-[acyl-carrier protein] methyl ester <=> Pimeloyl-[acyl-carrier protein]. Reaction R09725. No gene is listed for this step.

Reaction sequence 68 (genes listed for only part of it)
Step 1: Chorismate <=> 4-Hydroxybenzoate. Reaction R01302. No gene is listed for this step.
Step 2: 4-Hydroxybenzoate + all-trans-Polyprenyl diphosphate <=> 4-Hydroxy-3-polyprenylbenzoate. all-trans-Polyprenyl diphosphate + 4-Hydroxybenzoate <=> 4-Hydroxy-3-polyprenylbenzoate + Diphosphate (R05000, EC 2.5.1.39). Catalysed by 4-hydroxybenzoate polyprenyltransferase: Saro_0951.
Step 3: 4-Hydroxy-3-polyprenylbenzoate <=> 2-Polyprenylphenol. 2-Polyprenylphenol + CO2 <=> 4-Hydroxy-3-polyprenylbenzoate (R04985, EC 4.1.1.98). Catalysed by flavin prenyltransferase: Saro_3873.
Step 4: 2-Polyprenylphenol <=> 2-Polyprenyl-6-hydroxyphenol. Reaction R08768. No gene is listed for this step.
Step 5: 2-Polyprenyl-6-hydroxyphenol <=> 2-Polyprenyl-6-methoxyphenol. 2-Polyprenyl-6-hydroxyphenol + S-Adenosyl-L-methionine <=> 2-Polyprenyl-6-methoxyphenol + S-Adenosyl-L-homocysteine (R08769, EC 2.1.1.222). Catalysed by 2-polyprenyl-6-hydroxyphenyl methylase / 3-demethylubiquinone-9 3-methyltransferase: Saro_3303.
Step 6: 2-Polyprenyl-6-methoxyphenol <=> 2-Methoxy-6-all-trans-polyprenyl-1,4-benzoquinol. 2-Polyprenyl-6-methoxyphenol + Oxygen <=> 2-Methoxy-6-all-trans-polyprenyl-1,4-benzoquinol + H2O (R12658, EC 1.14.13.-). Catalysed by 2-octaprenyl-6-methoxyphenol hydroxylase: Saro_2789.
Step 7: 2-Methoxy-6-all-trans-polyprenyl-1,4-benzoquinol <=> 5-Methoxy-2-methyl-3-(all-trans-polyprenyl)benzene-1,4-diol. S-Adenosyl-L-methionine + 2-Methoxy-6-all-trans-polyprenyl-1,4-benzoquinol <=> S-Adenosyl-L-homocysteine + 5-Methoxy-2-methyl-3-(all-trans-polyprenyl)benzene-1,4-diol (R09737, EC 2.1.1.201). Catalysed by demethylmenaquinone methyltransferase / 2-methoxy-6-polyprenyl-1,4-benzoquinol methylase: Saro_0595.
Step 8: 5-Methoxy-2-methyl-3-(all-trans-polyprenyl)benzene-1,4-diol <=> 3-Demethylubiquinol. 5-Methoxy-2-methyl-3-(all-trans-polyprenyl)benzene-1,4-diol + Reduced acceptor + Oxygen <=> 3-Demethylubiquinol + Acceptor + H2O (R12067, EC 1.14.99.60). Catalysed by 3-demethoxyubiquinol 3-hydroxylase: Saro_0053.
Step 9: 3-Demethylubiquinol <=> Ubiquinol. S-Adenosyl-L-methionine + 3-Demethylubiquinol <=> S-Adenosyl-L-homocysteine + Ubiquinol (R12657, EC 2.1.1.64). Catalysed by 2-polyprenyl-6-hydroxyphenyl methylase / 3-demethylubiquinone-9 3-methyltransferase: Saro_3303.

Reaction sequence 69 (genes listed for only part of it)
Step 1: Acetyl-CoA <=> Acetoacetyl-CoA. 2 Acetyl-CoA <=> CoA + Acetoacetyl-CoA (R00238, EC 2.3.1.9). Catalysed by acetyl-CoA C-acetyltransferase: Saro_0809, Saro_0867, Saro_1069, Saro_1222, Saro_2306, Saro_2349, Saro_2502, Saro_3758, Saro_3766.
Step 2: Acetoacetyl-CoA <=> (R)-3-Hydroxybutanoyl-CoA. (R)-3-Hydroxybutanoyl-CoA + NADP+ <=> Acetoacetyl-CoA + NADPH + H+ (R01977, EC 1.1.1.36). Catalysed by acetoacetyl-CoA reductase: Saro_3212.
Step 3: (R)-3-Hydroxybutanoyl-CoA <=> Crotonoyl-CoA. Reaction R03027. No gene is listed for this step.
Step 4: Crotonoyl-CoA <=> (2S)-Ethylmalonyl-CoA. Reaction R09291. No gene is listed for this step.
Step 5: (2S)-Ethylmalonyl-CoA <=> (2R)-Ethylmalonyl-CoA (R09979, EC 5.1.99.1). Catalysed by methylmalonyl-CoA/ethylmalonyl-CoA epimerase: Saro_0810.
Step 6: (2R)-Ethylmalonyl-CoA <=> (2S)-Methylsuccinyl-CoA. Reaction R09292. No gene is listed for this step.
Step 7: (2S)-Methylsuccinyl-CoA <=> 2-Methylfumaryl-CoA. (2S)-Methylsuccinyl-CoA + Electron-transferring flavoprotein <=> 2-Methylfumaryl-CoA + Reduced electron-transferring flavoprotein (R09293, EC 1.3.8.12). Catalysed by (2S)-methylsuccinyl-CoA dehydrogenase: Saro_3795.
Step 8: 2-Methylfumaryl-CoA <=> L-erythro-3-Methylmalyl-CoA. Reaction R05076. No gene is listed for this step.
Step 9: L-erythro-3-Methylmalyl-CoA <=> Propanoyl-CoA + Glyoxylate. Reaction R00934. No gene is listed for this step.
Step 10: Glyoxylate <=> L-Malyl-CoA. Reaction R00473. No gene is listed for this step.
Step 11: L-Malyl-CoA <=> (S)-Malate. Reaction R10612. No gene is listed for this step.
Step 12: From the product of step 9: Propanoyl-CoA <=> (S)-Methylmalonyl-CoA. Reaction R01859 (Saro_0815, Saro_0808), as in step 1 of reaction sequence 44.
Step 13: (S)-Methylmalonyl-CoA <=> (R)-Methylmalonyl-CoA. Reaction R02765 (Saro_0810), as in step 2 of reaction sequence 44.
Step 14: (R)-Methylmalonyl-CoA <=> Succinyl-CoA. Reaction R00833 (Saro_0811), as in step 3 of reaction sequence 44.

Reaction sequence 70 (genes listed for only part of it)
Step 1: GTP <=> Formamidopyrimidine nucleoside triphosphate. Reaction R00428 (Saro_1230, Saro_2007, Saro_3635), as in step 1 of reaction sequence 58.
Step 2: Formamidopyrimidine nucleoside triphosphate <=> 2,5-Diaminopyrimidine nucleoside triphosphate. Reaction R05046 (Saro_1230, Saro_2007, Saro_3635), as in step 2 of reaction sequence 58.
Step 3: 2,5-Diaminopyrimidine nucleoside triphosphate <=> 2,5-Diamino-6-(5'-triphosphoryl-3',4'-trihydroxy-2'-oxopentyl)-amino-4-oxopyrimidine. Reaction R05048 (Saro_1230, Saro_2007, Saro_3635), as in step 3 of reaction sequence 58.
Step 4: 2,5-Diamino-6-(5'-triphosphoryl-3',4'-trihydroxy-2'-oxopentyl)-amino-4-oxopyrimidine <=> 7,8-Dihydroneopterin 3'-triphosphate. Reaction R04639 (Saro_1230, Saro_2007, Saro_3635), as in step 4 of reaction sequence 58.
Step 5: 7,8-Dihydroneopterin 3'-triphosphate <=> 6-Carboxy-5,6,7,8-tetrahydropterin. Reaction R09959. No gene is listed for this step.
Step 6: 6-Carboxy-5,6,7,8-tetrahydropterin <=> 7-Carboxy-7-carbaguanine. 6-Carboxy-5,6,7,8-tetrahydropterin <=> 7-Carboxy-7-carbaguanine + Ammonia (R10002, EC 4.3.99.3). Catalysed by 7-carboxy-7-deazaguanine synthase: Saro_2847.
Step 7: 7-Carboxy-7-carbaguanine <=> 7-Cyano-7-carbaguanine. 2 ATP + Ammonia + 7-Carboxy-7-carbaguanine <=> 2 AMP + 2 Diphosphate + 7-Cyano-7-carbaguanine (R09978, EC 6.3.4.20). Catalysed by 7-cyano-7-deazaguanine synthase: Saro_3137.
Step 8: 7-Cyano-7-carbaguanine <=> 7-Aminomethyl-7-carbaguanine. 7-Aminomethyl-7-carbaguanine + 2 NADP+ <=> 7-Cyano-7-carbaguanine + 2 NADPH + 2 H+ (R07605, EC 1.7.1.13). Catalysed by 7-cyano-7-deazaguanine reductase: Saro_2551.

Reaction sequence 71 (genes listed for only part of it)
Step 1: Glycine <=> L-Serine. 5,10-Methylenetetrahydrofolate + Glycine + H2O <=> Tetrahydrofolate + L-Serine (R00945, EC 2.1.2.1). Catalysed by glycine hydroxymethyltransferase: Saro_2240.
Step 2: L-Serine <=> Hydroxypyruvate. Reaction R00588. No gene is listed for this step.
Step 3: Hydroxypyruvate <=> D-Glycerate. D-Glycerate + NAD+ <=> Hydroxypyruvate + NADH + H+ (R01388, EC 1.1.1.26, 1.1.1.81). Catalysed by glyoxylate reductase: Saro_2308; glyoxylate/hydroxypyruvate reductase: Saro_2948.
Step 4: D-Glycerate <=> 2-Phospho-D-glycerate. D-Glycerate + ATP <=> 2-Phospho-D-glycerate + ADP (R08572, EC 2.7.1.165). Catalysed by glycerate 2-kinase: Saro_3775.
Step 5: 2-Phospho-D-glycerate <=> Phosphoenolpyruvate. Reaction R00658 (Saro_2223), as in step 2 of reaction sequence 12.
Step 6: Phosphoenolpyruvate <=> Oxaloacetate. Orthophosphate + Oxaloacetate <=> H2O + Phosphoenolpyruvate + CO2 (R00345, EC 4.1.1.31). Catalysed by phosphoenolpyruvate carboxylase: Saro_2567.
Step 7: Oxaloacetate <=> (S)-Malate. Reaction R00342 (Saro_1182), as in step 10 of reaction sequence 3.
Step 8: (S)-Malate <=> L-Malyl-CoA. Reaction R01256. No gene is listed for this step.
Step 9: L-Malyl-CoA <=> Glyoxylate. Reaction R00473. No gene is listed for this step.
Step 10: Glyoxylate <=> Glycine. Reaction R00588. No gene is listed for this step.

Reaction sequence 72
Step 1: L-Glutamine <=> Carbamoyl phosphate. 2 ATP + L-Glutamine + HCO3- + H2O <=> 2 ADP + Orthophosphate + L-Glutamate + Carbamoyl phosphate (R00575, EC 6.3.5.5). Catalysed by carbamoyl-phosphate synthase large subunit: Saro_2230; carbamoyl-phosphate synthase small subunit: Saro_2231.
Step 2: Carbamoyl phosphate <=> N-Carbamoyl-L-aspartate. Carbamoyl phosphate + L-Aspartate <=> Orthophosphate + N-Carbamoyl-L-aspartate (R01397, EC 2.1.3.2). Catalysed by aspartate carbamoyltransferase catalytic subunit: Saro_3061.
Step 3: N-Carbamoyl-L-aspartate <=> (S)-Dihydroorotate. (S)-Dihydroorotate + H2O <=> N-Carbamoyl-L-aspartate (R01993, EC 3.5.2.3). Catalysed by dihydroorotase: Saro_0935, Saro_3062.
Step 4: (S)-Dihydroorotate <=> Orotate. (S)-Dihydroorotate + Quinone <=> Orotate + Hydroquinone (R01868, EC 1.3.5.2). Catalysed by dihydroorotate dehydrogenase: Saro_0193.
Step 5: Orotate + 5-Phospho-alpha-D-ribose 1-diphosphate <=> Orotidine 5'-phosphate. Orotidine 5'-phosphate + Diphosphate <=> Orotate + 5-Phospho-alpha-D-ribose 1-diphosphate (R01870, EC 2.4.2.10). Catalysed by orotate phosphoribosyltransferase: Saro_0912.
Step 6: Orotidine 5'-phosphate <=> UMP. Orotidine 5'-phosphate <=> UMP + CO2 (R00965, EC 4.1.1.23). Catalysed by orotidine-5'-phosphate decarboxylase: Saro_1307.

Reaction sequence 73 (genes listed for only part of it)
Step 1: Sulfur-carrier protein <=> Adenylyl-[sulfur-carrier protein]. Reaction R07459. No gene is listed for this step.
Step 2: Adenylyl-[sulfur-carrier protein] <=> Thiocarboxy-[sulfur-carrier protein]. Reaction R07461. No gene is listed for this step.
Step 3: New starting compound: L-Tyrosine <=> Iminoglycine. Reaction R10246. No gene is listed for this step.
Step 4: 1-Deoxy-D-xylulose 5-phosphate + Iminoglycine + Thiocarboxy-[sulfur-carrier protein] <=> 2-[(2R,5Z)-2-Carboxy-4-methylthiazol-5(2H)-ylidene]ethyl phosphate. 1-Deoxy-D-xylulose 5-phosphate + Iminoglycine + Thiocarboxy-[sulfur-carrier protein] <=> 2-[(2R,5Z)-2-Carboxy-4-methylthiazol-5(2H)-ylidene]ethyl phosphate + Sulfur-carrier protein + 2 H2O (R10247, EC 2.8.1.10). Catalysed by thiazole synthase: Saro_3290.
Step 5: 2-[(2R,5Z)-2-Carboxy-4-methylthiazol-5(2H)-ylidene]ethyl phosphate <=> 2-(2-Carboxy-4-methylthiazol-5-yl)ethyl phosphate. Reaction R09977. No gene is listed for this step.
Step 6: New starting compound: Aminoimidazole ribotide <=> 4-Amino-2-methyl-5-(phosphooxymethyl)pyrimidine. Aminoimidazole ribotide + S-Adenosyl-L-methionine <=> 4-Amino-2-methyl-5-(phosphooxymethyl)pyrimidine + 5'-Deoxyadenosine + L-Methionine + Formate + CO (R03472, EC 4.1.99.17). Catalysed by phosphomethylpyrimidine synthase: Saro_1824.
Step 7: 4-Amino-2-methyl-5-(phosphooxymethyl)pyrimidine <=> 4-Amino-5-hydroxymethyl-2-methylpyrimidine diphosphate. ATP + 4-Amino-2-methyl-5-(phosphooxymethyl)pyrimidine <=> ADP + 4-Amino-5-hydroxymethyl-2-methylpyrimidine diphosphate (R04509, EC 2.7.4.7). Catalysed by hydroxymethylpyrimidine/phosphomethylpyrimidine kinase: Saro_0479.
Step 8: 4-Amino-5-hydroxymethyl-2-methylpyrimidine diphosphate + 2-(2-Carboxy-4-methylthiazol-5-yl)ethyl phosphate <=> Thiamin monophosphate. 4-Amino-5-hydroxymethyl-2-methylpyrimidine diphosphate + 2-(2-Carboxy-4-methylthiazol-5-yl)ethyl phosphate <=> Thiamin monophosphate + Diphosphate + CO2 (R10712, EC 2.5.1.3). Catalysed by thiamine-phosphate pyrophosphorylase: Saro_0434, Saro_1962.
Step 9: Thiamin monophosphate <=> Thiamin diphosphate. ATP + Thiamin monophosphate <=> ADP + Thiamin diphosphate (R00617, EC 2.7.4.16). Catalysed by thiamine-monophosphate kinase: Saro_1068.

Reaction sequence 74 (genes listed for only part of it)
Step 1: D-Erythrose 4-phosphate <=> 4-Phospho-D-erythronate. Reaction R01825. No gene is listed for this step.
Step 2: 4-Phospho-D-erythronate <=> 2-Oxo-3-hydroxy-4-phosphobutanoate. Reaction R04210. No gene is listed for this step.
Step 3: 2-Oxo-3-hydroxy-4-phosphobutanoate <=> O-Phospho-4-hydroxy-L-threonine. O-Phospho-4-hydroxy-L-threonine + 2-Oxoglutarate <=> 2-Oxo-3-hydroxy-4-phosphobutanoate + L-Glutamate (R05085, EC 2.6.1.52). Catalysed by phosphoserine aminotransferase: Saro_2679.
Step 4: O-Phospho-4-hydroxy-L-threonine <=> 2-Amino-3-oxo-4-phosphonooxybutyrate. O-Phospho-4-hydroxy-L-threonine + NAD+ <=> 2-Amino-3-oxo-4-phosphonooxybutyrate + NADH + H+ (R05681, EC 1.1.1.262). Catalysed by 4-hydroxythreonine-4-phosphate dehydrogenase: Saro_0887.
Step 5: 2-Amino-3-oxo-4-phosphonooxybutyrate <=> 3-Amino-2-oxopropyl phosphate. 2-Amino-3-oxo-4-phosphonooxybutyrate <=> 3-Amino-2-oxopropyl phosphate + CO2 (R07406, EC 1.1.1.262). Catalysed by 4-hydroxythreonine-4-phosphate dehydrogenase: Saro_0887.
Step 6: 3-Amino-2-oxopropyl phosphate <=> Pyridoxine phosphate. 3-Amino-2-oxopropyl phosphate + 1-Deoxy-D-xylulose 5-phosphate <=> Pyridoxine phosphate + Orthophosphate + 2 H2O (R05838, EC 2.6.99.2). Catalysed by pyridoxine 5-phosphate synthase: Saro_0911.
Step 7: Pyridoxine phosphate <=> Pyridoxal phosphate. Pyridoxine phosphate + Oxygen <=> Hydrogen peroxide + Pyridoxal phosphate (R00278, EC 1.4.3.5). Catalysed by pyridoxamine 5'-phosphate oxidase: Saro_0048.

Reaction sequence 75 (genes listed for only part of it)
Step 1: trans-Cinnamate <=> cis-3-(3-Carboxyethenyl)-3,5-cyclohexadiene-1,2-diol. trans-Cinnamate + Oxygen + NADH + H+ <=> cis-3-(3-Carboxyethenyl)-3,5-cyclohexadiene-1,2-diol + NAD+ (R06783, EC 1.14.12.19). Catalysed by 3-phenylpropionate/trans-cinnamate dioxygenase ferredoxin reductase component: Saro_0216, Saro_3838.
Step 2: cis-3-(3-Carboxyethenyl)-3,5-cyclohexadiene-1,2-diol <=> trans-2,3-Dihydroxycinnamate. Reaction R06785. No gene is listed for this step.
Step 3: From the substrate of step 1: trans-Cinnamate <=> trans-3-Hydroxycinnamate. Reaction R06781. No gene is listed for this step.
Step 4: trans-3-Hydroxycinnamate <=> trans-2,3-Dihydroxycinnamate. trans-3-Hydroxycinnamate + Oxygen + NADH + H+ <=> trans-2,3-Dihydroxycinnamate + H2O + NAD+ (R06787, EC 1.14.13.127). Catalysed by 3-(3-hydroxy-phenyl)propionate hydroxylase: Saro_3413.
Step 5: trans-2,3-Dihydroxycinnamate <=> 2-Hydroxy-6-ketononatrienedioate. Reaction R06788. No gene is listed for this step.
Step 6: 2-Hydroxy-6-ketononatrienedioate <=> 2-Hydroxy-2,4-pentadienoate. Reaction R06789. No gene is listed for this step.
Step 7: 2-Hydroxy-2,4-pentadienoate <=> 4-Hydroxy-2-oxopentanoate. Reaction R02601 (Saro_3511, Saro_3854, Saro_3689), as in step 5 of reaction sequence 2.
Step 8: 4-Hydroxy-2-oxopentanoate <=> Acetaldehyde. Reaction R00750 (Saro_3687, Saro_3852), as in step 6 of reaction sequence 2.
Step 9: Acetaldehyde <=> Acetyl-CoA. Reaction R00228 (Saro_3688, Saro_3853), as in step 7 of reaction sequence 2.

Reaction sequence 76 (genes listed for only part of it)
Step 1: Oxaloacetate + Propanoyl-CoA <=> 2-Methylcitrate. Reaction R00931. No gene is listed for this step.
Step 2: 2-Methylcitrate <=> 2-Methyl-trans-aconitate. Reaction R11263. No gene is listed for this step.
Step 3: 2-Methyl-trans-aconitate <=> (Z)-But-2-ene-1,2,3-tricarboxylate. Reaction R11264. No gene is listed for this step.
Step 4: (Z)-But-2-ene-1,2,3-tricarboxylate <=> (2S,3R)-3-Hydroxybutane-1,2,3-tricarboxylate. (2S,3R)-3-Hydroxybutane-1,2,3-tricarboxylate <=> (Z)-But-2-ene-1,2,3-tricarboxylate + H2O (R04425, EC 4.2.1.99). Catalysed by aconitate hydratase A / 2-methylisocitrate dehydratase: Saro_0425.
Step 5: (2S,3R)-3-Hydroxybutane-1,2,3-tricarboxylate <=> Succinate. (2S,3R)-3-Hydroxybutane-1,2,3-tricarboxylate <=> Pyruvate + Succinate (R00409, EC 4.1.3.30). Catalysed by isocitrate/methylisocitrate lyase: Saro_1029.
Step 6: Succinate <=> Fumarate. Reaction R02164 (Saro_1746, Saro_2322, Saro_1744, Saro_1745), as in step 8 of reaction sequence 3.
Step 7: Fumarate <=> (S)-Malate. Reaction R01082 (Saro_0188, Saro_1696), as in step 9 of reaction sequence 3.
Step 8: (S)-Malate <=> Oxaloacetate. Reaction R00342 (Saro_1182), as in step 10 of reaction sequence 3.

Reaction sequence 77 (genes listed for only part of it)
Step 1: L-Tyrosine <=> 3-(4-Hydroxyphenyl)pyruvate. L-Tyrosine + 2-Oxoglutarate <=> 3-(4-Hydroxyphenyl)pyruvate + L-Glutamate (R00734, EC 2.6.1.1, 2.6.1.57, 2.6.1.9). Catalysed by aspartate aminotransferase: Saro_0446; histidinol-phosphate aminotransferase: Saro_0695; aromatic-amino-acid transaminase: Saro_0792.
Step 2: 3-(4-Hydroxyphenyl)pyruvate <=> Homogentisate. 3-(4-Hydroxyphenyl)pyruvate + Oxygen <=> Homogentisate + CO2 (R02521, EC 1.13.11.27). Catalysed by 4-hydroxyphenylpyruvate dioxygenase: Saro_0597.
Step 3: Homogentisate <=> 4-Maleylacetoacetate. Reaction R02519. No gene is listed for this step.
Step 4: 4-Maleylacetoacetate <=> 4-Fumarylacetoacetate (R03181, EC 5.2.1.2). Catalysed by maleylacetoacetate isomerase: Saro_3441.
Step 5: 4-Fumarylacetoacetate <=> Acetoacetate + Fumarate. Acetoacetate + Fumarate <=> 4-Fumarylacetoacetate + H2O (R01364, EC 3.7.1.2). Catalysed by fumarylacetoacetase: Saro_2463; fumarylacetoacetate (FAA) hydrolase: Saro_0673, Saro_1074, Saro_3422.

Reaction sequence 78 (genes listed for only part of it)
Step 1: L-Valine <=> 3-Methyl-2-oxobutanoic acid. Reaction R01214 (Saro_2671), as in step 5 of reaction sequence 4.
Step 2: 3-Methyl-2-oxobutanoic acid <=> 2-Dehydropantoate. 5,10-Methylenetetrahydrofolate + 3-Methyl-2-oxobutanoic acid + H2O <=> Tetrahydrofolate + 2-Dehydropantoate (R01226, EC 2.1.2.11). Catalysed by 3-methyl-2-oxobutanoate hydroxymethyltransferase: Saro_2043.
Step 3: 2-Dehydropantoate <=> (R)-Pantoate. (R)-Pantoate + NADP+ <=> 2-Dehydropantoate + NADPH + H+ (R02472, EC 1.1.1.169). Catalysed by 2-dehydropantoate 2-reductase: Saro_1677, Saro_3892, Saro_3896.
Step 4: New starting compound: L-Aspartate <=> beta-Alanine. Reaction R00489. No gene is listed for this step.
Step 5: (R)-Pantoate + beta-Alanine <=> Pantothenate. ATP + (R)-Pantoate + beta-Alanine <=> AMP + Diphosphate + Pantothenate (R02473, EC 6.3.2.1). Catalysed by pantoate--beta-alanine ligase: Saro_3319.

Reaction sequence 79
Step 1: Sulfate <=> Adenylyl sulfate. ATP + Sulfate <=> Diphosphate + Adenylyl sulfate (R00529, EC 2.7.7.4). Catalysed by bifunctional enzyme CysN/CysC: Saro_3253; sulfate adenylyltransferase subunit 2: Saro_3252.
Step 2: Adenylyl sulfate <=> 3'-Phosphoadenylyl sulfate. ATP + Adenylyl sulfate <=> ADP + 3'-Phosphoadenylyl sulfate (R00509, EC 2.7.1.25). Catalysed by bifunctional enzyme CysN/CysC: Saro_3253.
Step 3: 3'-Phosphoadenylyl sulfate <=> Sulfite. Thioredoxin + 3'-Phosphoadenylyl sulfate <=> Thioredoxin disulfide + Sulfite + Adenosine 3',5'-bisphosphate (R02021, EC 1.8.4.8). Catalysed by phosphoadenosine phosphosulfate reductase: Saro_2560.
Step 4: Sulfite <=> Hydrogen sulfide. Hydrogen sulfide + 3 NADP+ + 3 H2O <=> Sulfite + 3 NADPH + 3 H+ (R00858, EC 1.8.1.2). Catalysed by sulfite reductase (NADPH) hemoprotein beta-component: Saro_2558.

Reaction sequence 80 (genes listed for only part of it)
Step 1: D-Galacturonate <=> D-Tagaturonate (R01983, EC 5.3.1.12). Catalysed by glucuronate isomerase: Saro_3523, Saro_3677.
Step 2: D-Tagaturonate <=> D-Altronate. Reaction R02555. No gene is listed for this step.
Step 3: D-Altronate <=> 2-Dehydro-3-deoxy-D-gluconate. D-Altronate <=> 2-Dehydro-3-deoxy-D-gluconate + H2O (R01540, EC 4.2.1.7). Catalysed by altronate hydrolase: Saro_3512; altronate dehydratase large subunit: Saro_2430.
Step 4: 2-Dehydro-3-deoxy-D-gluconate <=> 2-Dehydro-3-deoxy-6-phospho-D-gluconate. Reaction R01541 (Saro_3516, Saro_3673), as in step 4 of reaction sequence 23.
Step 5: 2-Dehydro-3-deoxy-6-phospho-D-gluconate <=> Pyruvate + D-Glyceraldehyde 3-phosphate. Reaction R05605 (Saro_2568), as in step 5 of reaction sequence 23.

Reaction sequence 81 (genes listed for only part of it)
Step 1: AMP <=> IMP. Reaction R00181. No gene is listed for this step.
Step 2: IMP <=> Inosine. IMP + H2O <=> Inosine + Orthophosphate (R01126, EC 3.1.3.5). Catalysed by 5'-nucleotidase: Saro_0559.
Step 3: From the substrate of step 1: AMP <=> Adenosine. AMP + H2O <=> Adenosine + Orthophosphate (R00183, EC 3.1.3.5). Catalysed by 5'-nucleotidase: Saro_0559.
Step 4: Adenosine <=> Inosine. Adenosine + H2O <=> Inosine + Ammonia (R01560, EC 3.5.4.4). Catalysed by purine-nucleoside/S-methyl-5'-thioadenosine phosphorylase / adenosine deaminase: Saro_3271.
Step 5: Inosine <=> Hypoxanthine. Inosine + Orthophosphate <=> Hypoxanthine + alpha-D-Ribose 1-phosphate (R01863, EC 2.4.2.1). Catalysed by purine-nucleoside/S-methyl-5'-thioadenosine phosphorylase / adenosine deaminase: Saro_3271.
Step 6: Hypoxanthine <=> Xanthine. Reaction R01768 or R01769. No gene is listed for this step.
Step 7: Xanthine <=> Urate. Reaction R02103 or R02107. No gene is listed for this step.

Reaction sequence 82 (genes listed for only part of it)
Step 1: L-Glutamate <=> 4-Aminobutanoate. Reaction R00261. No gene is listed for this step.
Step 2: 4-Aminobutanoate <=> Succinate semialdehyde. 4-Aminobutanoate + 2-Oxoglutarate <=> Succinate semialdehyde + L-Glutamate (R01648, EC 2.6.1.19). Catalysed by 4-aminobutyrate aminotransferase / (S)-3-amino-2-methylpropionate transaminase / 5-aminovalerate transaminase: Saro_2602.
Step 3: Succinate semialdehyde <=> Succinate. Succinate semialdehyde + NAD+ + H2O <=> Succinate + NADH + H+ (R00713, EC 1.2.1.16). Catalysed by succinate-semialdehyde dehydrogenase / glutarate-semialdehyde dehydrogenase: Saro_0797, Saro_2603, Saro_2936, Saro_3872. Alternatively: Succinate semialdehyde + NADP+ + H2O <=> Succinate + NADPH + H+ (R00714, EC 1.2.1.16, 1.2.1.79). Catalysed by succinate-semialdehyde dehydrogenase / glutarate-semialdehyde dehydrogenase: Saro_0797, Saro_2603, Saro_2936, Saro_3872.

Reaction sequence 83
Step 1: D-Ribulose 5-phosphate <=> D-Arabinose 5-phosphate. D-Arabinose 5-phosphate <=> D-Ribulose 5-phosphate (R01530, EC 5.3.1.13). Catalysed by arabinose-5-phosphate isomerase: Saro_0727.
Step 2: D-Arabinose 5-phosphate <=> 3-Deoxy-D-manno-octulosonate 8-phosphate. 3-Deoxy-D-manno-octulosonate 8-phosphate + Orthophosphate <=> Phosphoenolpyruvate + D-Arabinose 5-phosphate + H2O (R03254, EC 2.5.1.55). Catalysed by 2-dehydro-3-deoxyphosphooctonate aldolase (KDO 8-P synthase): Saro_0726.

This pathway is Metabolic pathways - Novosphingobium aromaticivorans.
KEGG pathway nar01100
